bin_41 (msysbio/microbetag): Glycerophospholipid metabolism
Organism: an organism or community that the file does not name
91 reactions and 10 genes.
The model file names no subsystems; reactions are grouped by the subsystem or pathway that their identifiers have in BiGG, VMH, KEGG or MetaCyc, so a group may be only a fragment of its pathway.

1. 2-acyl-glycerophospho-ethanolamine acyltransferase (n-C14:0)
   2-Acyl-sn-glycero-3-phosphoethanolamine (n-C14:0) + ATP + Tetradecanoate (n-C14:0) → AMP + Phosphatidylethanolamine (ditetradecanoyl, n-C14:0) + Diphosphate  (cytosol)
   Genes: SCN18_26_2_15_R1_F_scaffold_79_125118_127664__

2. 2-acyl-glycerophospho-ethanolamine acyltransferase (n-C16:0), EC 2.3.1.40
   2-Acyl-sn-glycero-3-phosphoethanolamine (n-C16:0) + ATP + Hexadecanoate (n-C16:0) → AMP + Phosphatidylethanolamine (dihexadecanoyl, n-C16:0) + Diphosphate  (cytosol)
   Genes: SCN18_26_2_15_R1_F_scaffold_79_125118_127664__

3. 2-acyl-glycerophospho-ethanolamine acyltransferase (n-C18:0), EC 2.3.1.40
   2-Acyl-sn-glycero-3-phosphoethanolamine (n-C18:0) + ATP + Octadecanoate (n-C18:0) → AMP + Phosphatidylethanolamine (dioctadecanoyl, n-C18:0) + Diphosphate  (cytosol)
   Genes: SCN18_26_2_15_R1_F_scaffold_79_125118_127664__

4. 2-acyl-glycerophospho-ethanolamine acyltransferase (n-C18:1)
   2-Acyl-sn-glycero-3-phosphoethanolamine (n-C18:1) + ATP + Octadecenoate (n-C18:1) → AMP + Phosphatidylethanolamine (dioctadec-11-enoyl, n-C18:1) + Diphosphate  (cytosol)
   Genes: SCN18_26_2_15_R1_F_scaffold_79_125118_127664__

5. 2-acyl-glycerophospho-glycerol acyltransferase (n-C14:0)
   2-Acyl-sn-glycero-3-phosphoglycerol (n-C14:0) + ATP + Tetradecanoate (n-C14:0) → AMP + Phosphatidylglycerol (ditetradecanoyl, n-C14:0) + Diphosphate  (cytosol)
   Genes: SCN18_26_2_15_R1_F_scaffold_79_125118_127664__

6. 2-acyl-glycerophospho-glycerol acyltransferase (n-C16:0)
   2-Acyl-sn-glycero-3-phosphoglycerol (n-C16:0) + ATP + Hexadecanoate (n-C16:0) → AMP + Phosphatidylglycerol (dihexadecanoyl, n-C16:0) + Diphosphate  (cytosol)
   Genes: SCN18_26_2_15_R1_F_scaffold_79_125118_127664__

7. Cardiolipin synthase (n-C16:0)
   2 Phosphatidylglycerol (dihexadecanoyl, n-C16:0) ⇌ Cardiolipin (tetrahexadecanoyl, n-C16:0) + Glycerol  (cytosol)
   Genes: SCN18_26_2_15_R1_F_scaffold_223_92969_94243__

8. CLS
   CDP-1,2-dihexadecanoylglycerol + Phosphatidylglycerol (dihexadecanoyl, n-C16:0) ⇌ Cardiolipin (tetrahexadecanoyl, n-C16:0) + CMP + H+  (cytosol)

9. 2-acyl-glycerophospho-glycerol acyltransferase (n-C18:0)
   2-Acyl-sn-glycero-3-phosphoglycerol (n-C18:0) + ATP + Octadecanoate (n-C18:0) → AMP + Phosphatidylglycerol (dioctadecanoyl, n-C18:0) + Diphosphate  (cytosol)
   Genes: SCN18_26_2_15_R1_F_scaffold_79_125118_127664__

10. 2-acyl-glycerophospho-glycerol acyltransferase (n-C18:1)
   2-Acyl-sn-glycero-3-phosphoglycerol (n-C18:1) + ATP + Octadecenoate (n-C18:1) → AMP + Phosphatidylglycerol (dioctadec-11-enoyl, n-C18:1) + Diphosphate  (cytosol)
   Genes: SCN18_26_2_15_R1_F_scaffold_79_125118_127664__

11. Acyl-(acyl carrier protein):phosphate acyltransferase (C12:0)
   Dodecanoyl-ACP (n-C12:0ACP) + H+ + Phosphate → Acyl carrier protein + Dodecanoly-phosphate (n-C12:0)  (cytosol)
   Genes: SCN18_26_2_15_R1_F_scaffold_155_53771_54826__

12. Acylphosphatase (C12:0)
   Dodecanoly-phosphate (n-C12:0) + H2O → Dodecanoate (n-C12:0) + 2 H+ + Phosphate  (cytosol)

13. 2-acyl-glycerophospho-ethanolamine acyltransferase (n-C12:0)
   2-Acyl-sn-glycero-3-phosphoethanolamine (n-C12:0) + ATP + Dodecanoate (n-C12:0) → AMP + Phosphatidylethanolamine (didodecanoyl, n-C12:0) + Diphosphate  (cytosol)
   Genes: SCN18_26_2_15_R1_F_scaffold_79_125118_127664__

14. 2-acyl-glycerophospho-glycerol acyltransferase (n-C12:0)
   2-Acyl-sn-glycero-3-phosphoglycerol (n-C12:0) + ATP + Dodecanoate (n-C12:0) → AMP + Phosphatidylglycerol (didodecanoyl, n-C12:0) + Diphosphate  (cytosol)
   Genes: SCN18_26_2_15_R1_F_scaffold_79_125118_127664__

15. Acyl-(acyl carrier protein):phosphate acyltransferase (C14:1)
   H+ + Phosphate + Cis-tetradec-7-enoyl-[acyl-carrier protein] (n-C14:1) → Acyl carrier protein + Tetradecanoyl-phosphate (n-C14:1)  (cytosol)
   Genes: SCN18_26_2_15_R1_F_scaffold_155_53771_54826__

16. Acylphosphatase (C14:1)
   H2O + Tetradecanoyl-phosphate (n-C14:1) → 2 H+ + Phosphate + Tetradecenoate (n-C14:1)  (cytosol)

17. 2-acyl-glycerophospho-ethanolamine acyltransferase (n-C14:1)
   2-Acyl-sn-glycero-3-phosphoethanolamine (n-C14:1) + ATP + Tetradecenoate (n-C14:1) → AMP + Phosphatidylethanolamine (ditetradec-7-enoyl, n-C14:1) + Diphosphate  (cytosol)
   Genes: SCN18_26_2_15_R1_F_scaffold_79_125118_127664__

18. 2-acyl-glycerophospho-glycerol acyltransferase (n-C14:1)
   2-Acyl-sn-glycero-3-phosphoglycerol (n-C14:1) + ATP + Tetradecenoate (n-C14:1) → AMP + Phosphatidylglycerol (ditetradec-7-enoyl, n-C14:1) + Diphosphate  (cytosol)
   Genes: SCN18_26_2_15_R1_F_scaffold_79_125118_127664__

19. Acyl-(acyl carrier protein):phosphate acyltransferase (C16:1)
   H+ + Cis-hexadec-9-enoyl-[acyl-carrier protein] (n-C16:1) + Phosphate → Acyl carrier protein + Hexadecanoyl-phosphate (n-C16:1)  (cytosol)
   Genes: SCN18_26_2_15_R1_F_scaffold_155_53771_54826__

20. Acylphosphatase (C16:1)
   H2O + Hexadecanoyl-phosphate (n-C16:1) → 2 H+ + Hexadecenoate (n-C16:1) + Phosphate  (cytosol)

21. 2-acyl-glycerophospho-ethanolamine acyltransferase (n-C16:1)
   2-Acyl-sn-glycero-3-phosphoethanolamine (n-C16:1) + ATP + Hexadecenoate (n-C16:1) → AMP + Phosphatidylethanolamine (dihexadec-9enoyl, n-C16:1) + Diphosphate  (cytosol)
   Genes: SCN18_26_2_15_R1_F_scaffold_79_125118_127664__

22. 2-acyl-glycerophospho-glycerol acyltransferase (n-C16:1)
   2-Acyl-sn-glycero-3-phosphoglycerol (n-C16:1) + ATP + Hexadecenoate (n-C16:1) → AMP + Phosphatidylglycerol (dihexadec-9-enoyl, n-C16:1) + Diphosphate  (cytosol)
   Genes: SCN18_26_2_15_R1_F_scaffold_79_125118_127664__

23. Diacylglycerol kinase (n-C14:0)
   1,2-Diacyl-sn-glycerol (ditetradecanoyl, n-C14:0) + ATP → ADP + H+ + 1,2-ditetradecanoyl-sn-glycerol 3-phosphate  (cytosol)

24. CDP-diacylglycerol synthetase (n-C14:0), EC 2.7.7.41
   CTP + H+ + 1,2-ditetradecanoyl-sn-glycerol 3-phosphate → CDP-1,2-ditetradecanoylglycerol + Diphosphate  (cytosol)
   Genes: SCN18_26_2_15_R1_F_scaffold_79_127667_128587__

25. Phosphatidylglycerol synthase (n-C14:0)
   CDP-1,2-ditetradecanoylglycerol + Glycerol 3-phosphate → CMP + H+ + Phosphatidylglycerophosphate (ditetradecanoyl, n-C14:0)  (cytosol)

26. Diacylglycerol kinase (n-C14:1)
   1,2-Diacyl-sn-glycerol (ditetradec-7-enoyl, n-C14:1) + ATP → ADP + H+ + 1,2-ditetradec-7-enoyl-sn-glycerol 3-phosphate  (cytosol)

27. CDP-diacylglycerol synthetase (n-C14:1), EC 2.7.7.41
   CTP + H+ + 1,2-ditetradec-7-enoyl-sn-glycerol 3-phosphate → CDP-1,2-ditetradec-7-enoylglycerol + Diphosphate  (cytosol)
   Genes: SCN18_26_2_15_R1_F_scaffold_79_127667_128587__

28. Phosphatidylglycerol synthase (n-C14:1)
   CDP-1,2-ditetradec-7-enoylglycerol + Glycerol 3-phosphate → CMP + H+ + Phosphatidylglycerophosphate (ditetradec-7-enoyl, n-C14:1)  (cytosol)

29. Diacylglycerol kinase (n-C16:0), EC 2.7.1.107
   1,2-Diacyl-sn-glycerol (dihexadecanoyl, n-C16:0) + ATP → ADP + H+ + 1,2-dihexadecanoyl-sn-glycerol 3-phosphate  (cytosol)
   Genes: SCN18_26_2_15_R1_F_scaffold_48_79992_81314__

30. CDP-diacylglycerol synthetase (n-C16:0), EC 2.7.7.41
   CTP + H+ + 1,2-dihexadecanoyl-sn-glycerol 3-phosphate → CDP-1,2-dihexadecanoylglycerol + Diphosphate  (cytosol)
   Genes: SCN18_26_2_15_R1_F_scaffold_79_127667_128587__

31. CDPPT160
   CDP-1,2-dihexadecanoylglycerol + Myo-Inositol → CMP + H+ + Phosphatidyl 1D myo inositol  (cytosol)
   Genes: SCN18_26_2_15_R1_F_scaffold_63_298338_299138__

32. Phosphatidylglycerol synthase (n-C16:0), EC 2.7.8.5
   CDP-1,2-dihexadecanoylglycerol + Glycerol 3-phosphate → CMP + H+ + Phosphatidylglycerophosphate (dihexadecanoyl, n-C16:0)  (cytosol)

33. Diacylglycerol kinase (n-C16:1)
   1,2-Diacyl-sn-glycerol (dihexadec-9-enoyl, n-C16:1) + ATP → ADP + H+ + 1,2-dihexadec-9-enoyl-sn-glycerol 3-phosphate  (cytosol)

34. CDP-diacylglycerol synthetase (n-C16:1), EC 2.7.7.41
   CTP + H+ + 1,2-dihexadec-9-enoyl-sn-glycerol 3-phosphate → CDP-1,2-dihexadec-9-enoylglycerol + Diphosphate  (cytosol)
   Genes: SCN18_26_2_15_R1_F_scaffold_79_127667_128587__

35. Phosphatidylglycerol synthase (n-C16:1), EC 2.7.8.5
   CDP-1,2-dihexadec-9-enoylglycerol + Glycerol 3-phosphate → CMP + H+ + Phosphatidylglycerophosphate (dihexadec-9-enoyl, n-C16:1)  (cytosol)

36. Diacylglycerol kinase (n-C18:0)
   1,2-Diacyl-sn-glycerol (dioctadecanoyl, n-C18:0) + ATP → ADP + H+ + 1,2-dioctadecanoyl-sn-glycerol 3-phosphate  (cytosol)

37. CDP-diacylglycerol synthetase (n-C18:0), EC 2.7.7.41
   CTP + H+ + 1,2-dioctadecanoyl-sn-glycerol 3-phosphate → CDP-1,2-dioctadecanoylglycerol + Diphosphate  (cytosol)
   Genes: SCN18_26_2_15_R1_F_scaffold_79_127667_128587__

38. Phosphatidylglycerol synthase (n-C18:0), EC 2.7.8.5
   CDP-1,2-dioctadecanoylglycerol + Glycerol 3-phosphate → CMP + H+ + Phosphatidylglycerophosphate (dioctadecanoyl, n-C18:0)  (cytosol)

39. Diacylglycerol kinase (n-C18:1)
   1,2-Diacyl-sn-glycerol (dioctadec-11-enoyl, n-C18:1) + ATP → ADP + H+ + 1,2-dioctadec-11-enoyl-sn-glycerol 3-phosphate  (cytosol)

40. CDP-diacylglycerol synthetase (n-C18:1), EC 2.7.7.41
   CTP + H+ + 1,2-dioctadec-11-enoyl-sn-glycerol 3-phosphate → CDP-1,2-dioctadec-11-enoylglycerol + Diphosphate  (cytosol)
   Genes: SCN18_26_2_15_R1_F_scaffold_79_127667_128587__

41. Phosphatidylglycerol synthase (n-C18:1), EC 2.7.8.5
   CDP-1,2-dioctadec-11-enoylglycerol + Glycerol 3-phosphate → CMP + H+ + Phosphatidylglycerophosphate (dioctadec-11-enoyl, n-C18:1)  (cytosol)

42. Glycerol 3 phosphate dehydrogenase  NAD, EC 1.1.1.8, 1.1.1.94
   Dihydroxyacetone phosphate + H+ + NADH ⇌ Glycerol 3-phosphate + NAD+  (cytosol)
   Genes: SCN18_26_2_15_R1_F_scaffold_65_310818_311864__

43. Glycerol-3-phosphate acyltransferase (C12:0), EC 2.3.1.15
   Dodecanoyl-ACP (n-C12:0ACP) + Glycerol 3-phosphate → 1-dodecanoyl-sn-glycerol 3-phosphate + Acyl carrier protein  (cytosol)
   Genes: SCN18_26_2_15_R1_F_scaffold_155_53771_54826__

44. 1-tetradecanoyl-sn-glycerol 3-phosphate O-acyltransferase (n-C12:0), EC 2.3.1.51
   1-dodecanoyl-sn-glycerol 3-phosphate + Dodecanoyl-ACP (n-C12:0ACP) → Acyl carrier protein + 1,2-didodecanoyl-sn-glycerol 3-phosphate  (cytosol)

45. CDP-diacylglycerol synthetase (n-C12:0), EC 2.7.7.41
   CTP + H+ + 1,2-didodecanoyl-sn-glycerol 3-phosphate → CDP-1,2-didodecanoylglycerol + Diphosphate  (cytosol)
   Genes: SCN18_26_2_15_R1_F_scaffold_79_127667_128587__

46. Phosphatidylglycerol synthase (n-C12:0), EC 2.7.8.5
   CDP-1,2-didodecanoylglycerol + Glycerol 3-phosphate → CMP + H+ + Phosphatidylglycerophosphate (didodecanoyl, n-C12:0)  (cytosol)

47. Glycerol-3-phosphate acyltransferase (C16:1), EC 2.3.1.15
   Glycerol 3-phosphate + Cis-hexadec-9-enoyl-[acyl-carrier protein] (n-C16:1) → 1-hexadec-9-enoyl-sn-glycerol 3-phosphate + Acyl carrier protein  (cytosol)
   Genes: SCN18_26_2_15_R1_F_scaffold_155_53771_54826__ or SCN18_26_2_15_R1_F_scaffold_374_38225_38917__

48. 1-hexadec-7-enoyl-sn-glycerol 3-phosphate O-acyltransferase (n-C16:1), EC 2.3.1.51
   1-hexadec-9-enoyl-sn-glycerol 3-phosphate + Cis-hexadec-9-enoyl-[acyl-carrier protein] (n-C16:1) → Acyl carrier protein + 1,2-dihexadec-9-enoyl-sn-glycerol 3-phosphate  (cytosol)

49. Glycerophosphodiester phosphodiesterase (Glycerophosphocholine), EC 3.1.4.2, 3.1.4.46
   Sn-Glycero-3-phosphocholine + H2O → Choline + Glycerol 3-phosphate + H+  (cytosol)
   Genes: SCN18_26_2_15_R1_F_scaffold_65_380956_381759__

50. Glycerophosphodiester phosphodiesterase (Glycerophosphoethanolamine), EC 3.1.4.2, 3.1.4.46
   Sn-Glycero-3-phosphoethanolamine + H2O → Ethanolamine + Glycerol 3-phosphate + H+  (cytosol)
   Genes: SCN18_26_2_15_R1_F_scaffold_65_380956_381759__

51. Lysophospholipase L2 (2-acylglycerophosphoglycerol, n-C16:1)
   2-Acyl-sn-glycero-3-phosphoglycerol (n-C16:1) + H2O → Glycerophosphoglycerol + H+ + Hexadecenoate (n-C16:1)  (cytosol)

52. Glycerophosphodiester phosphodiesterase (Glycerophosphoglycerol), EC 3.1.4.46
   Glycerophosphoglycerol + H2O → Glycerol 3-phosphate + Glycerol + H+  (cytosol)
   Genes: SCN18_26_2_15_R1_F_scaffold_65_380956_381759__

53. Phosphatidate phosphatase (periplasmic, n-C16:0), EC 3.1.3.4
   H2O + 1,2-dihexadecanoyl-sn-glycerol 3-phosphate → 1,2-Diacyl-sn-glycerol (dihexadecanoyl, n-C16:0) + Phosphate  (periplasm)

54. Phosphatidate phosphatase (periplasmic, n-C16:1)
   H2O + 1,2-dihexadec-9-enoyl-sn-glycerol 3-phosphate → 1,2-Diacyl-sn-glycerol (dihexadec-9-enoyl, n-C16:1) + Phosphate  (periplasm)

55. Phosphatidylglycerol phosphate phosphatase (periplasm, n-C14:0), EC 3.1.3.27
   H2O + Phosphatidylglycerophosphate (didodecanoyl, n-C12:0) → Phosphatidylglycerol (didodecanoyl, n-C12:0) + Phosphate  (periplasm)

56. Phospholipase A1 (phosphatidylglycerol, n-C12:0) (periplasm)
   H2O + Phosphatidylglycerol (didodecanoyl, n-C12:0) → 2-Acyl-sn-glycero-3-phosphoglycerol (n-C12:0) + Dodecanoate (n-C12:0) + H+  (periplasm)

57. Phospholipase A2 (phosphatidylglycerol, n-C12:0) (periplasm)
   H2O + Phosphatidylglycerol (didodecanoyl, n-C12:0) → 1-Acyl-sn-glycero-3-phosphoglycerol (n-C12:0) + Dodecanoate (n-C12:0) + H+  (periplasm)

58. Lysophospholipase L1 (2-acylglycerophosphoglycerol, n-C12:0) (periplasm)
   1-Acyl-sn-glycero-3-phosphoglycerol (n-C12:0) + H2O → Dodecanoate (n-C12:0) + Glycerophosphoglycerol + H+  (periplasm)

59. Phosphatidylglycerol phosphate phosphatase (periplasm, n-C14:0)
   H2O + Phosphatidylglycerophosphate (ditetradecanoyl, n-C14:0) → Phosphatidylglycerol (ditetradecanoyl, n-C14:0) + Phosphate  (periplasm)

60. Cardiolipin synthase (periplasmic, n-C14:0)
   2 Phosphatidylglycerol (ditetradecanoyl, n-C14:0) ⇌ Cardiolipin (tetratetradecanoyl, n-C14:0) + Glycerol  (periplasm)
   Genes: SCN18_26_2_15_R1_F_scaffold_223_92969_94243__ or SCN18_26_2_15_R1_F_scaffold_47_171351_172679__

61. Cardiolipin hydrolase (periplasm, n-C14:0)
   Cardiolipin (tetratetradecanoyl, n-C14:0) + H2O → H+ + 1,2-ditetradecanoyl-sn-glycerol 3-phosphate + Phosphatidylglycerol (ditetradecanoyl, n-C14:0)  (periplasm)

62. Phosphatidate phosphatase (periplasmic, n-C14:0)
   H2O + 1,2-ditetradecanoyl-sn-glycerol 3-phosphate → 1,2-Diacyl-sn-glycerol (ditetradecanoyl, n-C14:0) + Phosphate  (periplasm)

63. Phospholipase A1 (phosphatidylglycerol, n-C14:0) (periplasm)
   H2O + Phosphatidylglycerol (ditetradecanoyl, n-C14:0) → 2-Acyl-sn-glycero-3-phosphoglycerol (n-C14:0) + H+ + Tetradecanoate (n-C14:0)  (periplasm)

64. Cardiolipin synthase (periplasmic, n-C14:1)
   2 Phosphatidylglycerol (ditetradec-7-enoyl, n-C14:1) ⇌ Cardiolipin (tetratetradec-7-enoyl, n-C14:1) + Glycerol  (periplasm)
   Genes: SCN18_26_2_15_R1_F_scaffold_223_92969_94243__ or SCN18_26_2_15_R1_F_scaffold_47_171351_172679__

65. Cardiolipin hydrolase (periplasm, n-C14:1)
   Cardiolipin (tetratetradec-7-enoyl, n-C14:1) + H2O → H+ + 1,2-ditetradec-7-enoyl-sn-glycerol 3-phosphate + Phosphatidylglycerol (ditetradec-7-enoyl, n-C14:1)  (periplasm)

66. Phosphatidate phosphatase (periplasmic, n-C14:1)
   H2O + 1,2-ditetradec-7-enoyl-sn-glycerol 3-phosphate → 1,2-Diacyl-sn-glycerol (ditetradec-7-enoyl, n-C14:1) + Phosphate  (periplasm)

67. Phospholipase A1 (phosphatidylglycerol, n-C14:1) (periplasm)
   H2O + Phosphatidylglycerol (ditetradec-7-enoyl, n-C14:1) → 2-Acyl-sn-glycero-3-phosphoglycerol (n-C14:1) + H+ + Tetradecenoate (n-C14:1)  (periplasm)

68. Cardiolipin synthase (periplasmic, n-C18:0)
   2 Phosphatidylglycerol (dioctadecanoyl, n-C18:0) ⇌ Cardiolipin (tetraoctadecanoyl, n-C18:0) + Glycerol  (periplasm)
   Genes: SCN18_26_2_15_R1_F_scaffold_223_92969_94243__ or SCN18_26_2_15_R1_F_scaffold_47_171351_172679__

69. Cardiolipin hydrolase (periplasm, n-C18:0)
   Cardiolipin (tetraoctadecanoyl, n-C18:0) + H2O → H+ + 1,2-dioctadecanoyl-sn-glycerol 3-phosphate + Phosphatidylglycerol (dioctadecanoyl, n-C18:0)  (periplasm)

70. Phosphatidate phosphatase (periplasmic, n-C18:0)
   H2O + 1,2-dioctadecanoyl-sn-glycerol 3-phosphate → 1,2-Diacyl-sn-glycerol (dioctadecanoyl, n-C18:0) + Phosphate  (periplasm)

71. Phospholipase A1 (phosphatidylglycerol, n-C18:0) (periplasm)
   H2O + Phosphatidylglycerol (dioctadecanoyl, n-C18:0) → 2-Acyl-sn-glycero-3-phosphoglycerol (n-C18:0) + H+ + Octadecanoate (n-C18:0)  (periplasm)

72. Cardiolipin synthase (periplasmic, n-C18:1)
   2 Phosphatidylglycerol (dioctadec-11-enoyl, n-C18:1) ⇌ Cardiolipin (tetraoctadec-11-enoyl, n-C18:1) + Glycerol  (periplasm)
   Genes: SCN18_26_2_15_R1_F_scaffold_223_92969_94243__ or SCN18_26_2_15_R1_F_scaffold_47_171351_172679__

73. Cardiolipin hydrolase (periplasm, n-C18:1)
   Cardiolipin (tetraoctadec-11-enoyl, n-C18:1) + H2O → H+ + 1,2-dioctadec-11-enoyl-sn-glycerol 3-phosphate + Phosphatidylglycerol (dioctadec-11-enoyl, n-C18:1)  (periplasm)

74. Phosphatidate phosphatase (periplasmic, n-C18:1)
   H2O + 1,2-dioctadec-11-enoyl-sn-glycerol 3-phosphate → 1,2-Diacyl-sn-glycerol (dioctadec-11-enoyl, n-C18:1) + Phosphate  (periplasm)

75. Phospholipase A1 (phosphatidylglycerol, n-C18:1) (periplasm)
   H2O + Phosphatidylglycerol (dioctadec-11-enoyl, n-C18:1) → 2-Acyl-sn-glycero-3-phosphoglycerol (n-C18:1) + H+ + Octadecenoate (n-C18:1)  (periplasm)

76. Phosphatidylglycerol phosphate phosphatase (periplasm, n-C14:1)
   H2O + Phosphatidylglycerophosphate (ditetradec-7-enoyl, n-C14:1) → Phosphatidylglycerol (ditetradec-7-enoyl, n-C14:1) + Phosphate  (periplasm)

77. Phosphatidylglycerol phosphate phosphatase (periplasm, n-C16:0), EC 3.1.3.27
   H2O + Phosphatidylglycerophosphate (dihexadecanoyl, n-C16:0) → Phosphatidylglycerol (dihexadecanoyl, n-C16:0) + Phosphate  (periplasm)

78. Phospholipase A1 (phosphatidylglycerol, n-C16:0) (periplasm)
   H2O + Phosphatidylglycerol (dihexadecanoyl, n-C16:0) → 2-Acyl-sn-glycero-3-phosphoglycerol (n-C16:0) + H+ + Hexadecanoate (n-C16:0)  (periplasm)

79. Phosphatidylglycerol phosphate phosphatase (periplasm, n-C16:1), EC 3.1.3.27
   H2O + Phosphatidylglycerophosphate (dihexadec-9-enoyl, n-C16:1) → Phosphatidylglycerol (dihexadec-9-enoyl, n-C16:1) + Phosphate  (periplasm)

80. Phospholipase A1 (phosphatidylglycerol, n-C16:1) (periplasm)
   H2O + Phosphatidylglycerol (dihexadec-9-enoyl, n-C16:1) → 2-Acyl-sn-glycero-3-phosphoglycerol (n-C16:1) + H+ + Hexadecenoate (n-C16:1)  (periplasm)

81. Phosphatidylglycerol phosphate phosphatase (periplasm, n-C18:0), EC 3.1.3.27
   H2O + Phosphatidylglycerophosphate (dioctadecanoyl, n-C18:0) → Phosphatidylglycerol (dioctadecanoyl, n-C18:0) + Phosphate  (periplasm)

82. Phosphatidylglycerol phosphate phosphatase (periplasm, n-C18:1), EC 3.1.3.27
   H2O + Phosphatidylglycerophosphate (dioctadec-11-enoyl, n-C18:1) → Phosphatidylglycerol (dioctadec-11-enoyl, n-C18:1) + Phosphate  (periplasm)

83. Phospholipase A1 (phosphatidylethanolamine, n-C12:0) (periplasm)
   H2O + Phosphatidylethanolamine (didodecanoyl, n-C12:0) → 2-Acyl-sn-glycero-3-phosphoethanolamine (n-C12:0) + Dodecanoate (n-C12:0) + H+  (periplasm)

84. Phospholipase A1 (phosphatidylethanolamine, n-C14:0) (periplasm)
   H2O + Phosphatidylethanolamine (ditetradecanoyl, n-C14:0) → 2-Acyl-sn-glycero-3-phosphoethanolamine (n-C14:0) + H+ + Tetradecanoate (n-C14:0)  (periplasm)

85. Phospholipase A1 (phosphatidylethanolamine, n-C14:1) (periplasm)
   H2O + Phosphatidylethanolamine (ditetradec-7-enoyl, n-C14:1) → 2-Acyl-sn-glycero-3-phosphoethanolamine (n-C14:1) + H+ + Tetradecenoate (n-C14:1)  (periplasm)

86. Phospholipase A1 (phosphatidylethanolamine, n-C16:0) (periplasm), EC 3.1.1.32
   H2O + Phosphatidylethanolamine (dihexadecanoyl, n-C16:0) → 2-Acyl-sn-glycero-3-phosphoethanolamine (n-C16:0) + H+ + Hexadecanoate (n-C16:0)  (periplasm)

87. Phospholipase A1 (phosphatidylethanolamine, n-C16:1) (periplasm)
   H2O + Phosphatidylethanolamine (dihexadec-9enoyl, n-C16:1) → 2-Acyl-sn-glycero-3-phosphoethanolamine (n-C16:1) + H+ + Hexadecenoate (n-C16:1)  (periplasm)

88. Phospholipase A1 (phosphatidylethanolamine, n-C18:0) (periplasm), EC 3.1.1.32
   H2O + Phosphatidylethanolamine (dioctadecanoyl, n-C18:0) → 2-Acyl-sn-glycero-3-phosphoethanolamine (n-C18:0) + H+ + Octadecanoate (n-C18:0)  (periplasm)

89. Phospholipase A1 (phosphatidylethanolamine, n-C18:1) (periplasm)
   H2O + Phosphatidylethanolamine (dioctadec-11-enoyl, n-C18:1) → 2-Acyl-sn-glycero-3-phosphoethanolamine (n-C18:1) + H+ + Octadecenoate (n-C18:1)  (periplasm)

90. Phospholipase A2 (phosphatidate, n-C12:0) (periplasm), EC 3.1.1.4
   H2O + 1,2-didodecanoyl-sn-glycerol 3-phosphate → 1-dodecanoyl-sn-glycerol 3-phosphate + Dodecanoate (n-C12:0) + H+  (periplasm)

91. Lysophospholipase L1 (2-acylglycerophosphotidate, n-C12:0) (periplasm), EC 3.1.1.5
   1-dodecanoyl-sn-glycerol 3-phosphate + H2O → Dodecanoate (n-C12:0) + Glycerol 3-phosphate + H+  (periplasm)

Genes: SCN18_26_2_15_R1_F_scaffold_79_125118_127664__, SCN18_26_2_15_R1_F_scaffold_155_53771_54826__, SCN18_26_2_15_R1_F_scaffold_63_298338_299138__, SCN18_26_2_15_R1_F_scaffold_223_92969_94243__, SCN18_26_2_15_R1_F_scaffold_47_171351_172679__, SCN18_26_2_15_R1_F_scaffold_48_79992_81314__, SCN18_26_2_15_R1_F_scaffold_79_127667_128587__, SCN18_26_2_15_R1_F_scaffold_374_38225_38917__, SCN18_26_2_15_R1_F_scaffold_65_310818_311864__, SCN18_26_2_15_R1_F_scaffold_65_380956_381759__